One subsystem of 214675.23.man (O2U/Lepto-Gluc-Metab), a genome-scale metabolic model of an organism or community that the file does not name: 19 reactions and 37 genes.
The model file names no subsystems; reactions are grouped by the subsystem or pathway that their identifiers have in BiGG, VMH, KEGG or MetaCyc, so a group may be only a fragment of its pathway.
The model names genes by KEGG entries, such as lil:LA_3529. These are probably homologs, not this organism's own genes.

1. 4-Hydroxybenzoyl-CoA hydrolase, EC 3.1.2.23
   4-Hydroxybenzoyl-CoA + H2O => 4-Hydroxybenzoate + CoA + H+  (cytosol)
   Genes: lil:LA_3529

2. All-Trans-Octaprenyl-Diphosphate:4-Hydroxybenzoate 3-Octaprenyltransferase, EC 2.5.1.-, 2.5.1.39
   4-Hydroxybenzoate + Farnesylfarnesylgeraniol => 3-Octaprenyl-4-hydroxybenzoate + PPi + H+  (cytosol)
   Genes: rau:MC5_02555 or lic:LIC_11610

3. Polyisopentenylpyrolinate:4-hydroxybenzoate nonaprenyltransferase, EC 2.5.1.-, 2.5.1.39
   Polyprenyl diphosphate + 4-Hydroxybenzoate <=> PPi + H+ + 4-Hydroxy-3-polyprenylbenzoate  (cytosol)
   Genes: rau:MC5_02555 or lic:LIC_11610

4. 4-hydroxy-3-polyprenylbenzoate carboxy-lyase, EC 4.1.1.-
   2-Polyprenylphenol + CO2 <=> 4-Hydroxy-3-polyprenylbenzoate + H+  (cytosol)
   Genes: lil:LA_2335 or din:Selin_2041

5. R05614, EC 2.1.1.64
   2-Octaprenyl-3-methyl-5-hydroxy-6-methoxy-1,4-benzoquinone + S-Adenosyl-L-methionine <=> Ubiquinone-8 + S-Adenosyl-homocysteine + 3 H+  (cytosol)
   Genes: mkc:kam1_547 or lkm:EFP84_11230 or lie:LIF_A0072 or brm:Bmur_0382 or paf:PAM18_3946 or lbj:LBJ_0070 or wfu:AXE80_12400 or amh:I633_11460 or hcp:HCN_1199 or trd:THERU_06435 or palg:HFP57_00660 or chel:AL346_11035

6. S-Adenosyl-L-Methionine:3-(All-Trans-Octaprenyl)Benzene-1,2-Diol 2-O-Methyltransferase, EC 2.1.1.222
   2-Octaprenyl-6-hydroxyphenol + S-Adenosyl-L-methionine <=> 2-Octaprenyl-6-methoxyphenol + S-Adenosyl-homocysteine + H+  (cytosol)
   Genes: mkc:kam1_547 or lkm:EFP84_11230 or lie:LIF_A0072 or brm:Bmur_0382 or paf:PAM18_3946 or lbj:LBJ_0070 or wfu:AXE80_12400 or amh:I633_11460 or hcp:HCN_1199 or trd:THERU_06435 or palg:HFP57_00660 or chel:AL346_11035

7. S-Adenosyl-L-Methionine:3-Polyprenylcatechol 1-O-Methyltransferase;, EC 2.1.1.-, 2.1.1.222
   3-Polyprenylcatechol + S-Adenosyl-L-methionine <=> 2-Polyprenyl-6-methoxyphenol + S-Adenosyl-homocysteine + H+  (cytosol)
   Genes: mkc:kam1_547 or lkm:EFP84_11230 or lie:LIF_A0072 or brm:Bmur_0382 or paf:PAM18_3946 or lbj:LBJ_0070 or wfu:AXE80_12400 or amh:I633_11460 or hcp:HCN_1199 or trd:THERU_06435 or palg:HFP57_00660 or chel:AL346_11035

8. R08781, EC 2.1.1.114, 2.1.1.64
   2-Polyprenyl-3-methyl-5-hydroxy-6-methoxy-1,4-benzoquinone + S-Adenosyl-L-methionine <=> S-Adenosyl-homocysteine + Q  (cytosol)
   Genes: mkc:kam1_547 or lkm:EFP84_11230 or lie:LIF_A0072 or brm:Bmur_0382 or paf:PAM18_3946 or lbj:LBJ_0070 or wfu:AXE80_12400 or amh:I633_11460 or hcp:HCN_1199 or trd:THERU_06435 or palg:HFP57_00660 or chel:AL346_11035

9. R08774, EC 2.1.1.201
   2-Polyprenyl-6-methoxy-1,4-benzoquinone + S-Adenosyl-L-methionine <=> 2-Polyprenyl-3-methyl-6-methoxy-1,4-benzoquinone + S-Adenosyl-homocysteine + H+  (cytosol)
   Genes: tnp:Tnap_0551 or lil:LB_215 or tcm:HL41_07400 or tsu:Tresu_1685 or lis:LIL_10662 or anm:GFC28_1688 or mpi:Mpet_0440

10. S-Adenosyl-L-Methione:Demethylmenaquinone Methyltransferase, EC 2.1.1.163
   2dmmq7 + S-Adenosyl-L-methionine <=> S-Adenosyl-homocysteine + H+ + mql7  (cytosol)
   Genes: tnp:Tnap_0551 or lil:LB_215 or tcm:HL41_07400 or tsu:Tresu_1685 or lis:LIL_10662 or anm:GFC28_1688 or mpi:Mpet_0440

11. S-adenosyl-L-methione:demethylmenaquinol methyltransferase, EC 2.1.1.163
   Demethylmenaquinol + S-Adenosyl-L-methionine <=> S-Adenosyl-homocysteine + H+ + Menaquinol  (cytosol)
   Genes: tnp:Tnap_0551 or lil:LB_215 or tcm:HL41_07400 or tsu:Tresu_1685 or lis:LIL_10662 or anm:GFC28_1688 or mpi:Mpet_0440

12. Nadh:Menaquinone Oxidoreductase, EC 1.6.5.2
   mql7 + NADH + H+ <=> Menaquinol + NAD  (cytosol)
   Genes: dat:HRM2_16600 or pact:CA264_10595 or elt:FGE20_10145

13. peptidyl-glutamate 4-carboxylase (menaquinone-epoxidizing), EC 4.1.1.90
   2,3-Epoxymenaquinone + Gla protein + H2O + H+ <=> Gla protein precursor + O2 + CO2 + Menaquinol  (cytosol)
   Genes: gai:IMCC3135_16340

14. Peptidyl-Glutamate 4-Carboxylase (2-Methyl-3-Phytyl-1,4-Naphthoquinone-Epoxidizing), EC 4.1.1.90
   Vitamin K1 oxide + H2O + H+ + Gla protein <=> Phytonadiol + O2 + CO2 + Gla protein precursor  (cytosol)
   Genes: gai:IMCC3135_16340

15. 5-Enolpyruvoyl-6-Hydroxy-2-Succinylcyclohex-3-Ene-1-Carboxylate Pyruvate-Lyase [(1R,6R)-6-Hydroxy-2-Succinylcyclohexa-2,4-Diene-1-Carboxylate-Forming], EC 4.2.99.20
   2-Succinyl-5-enolpyruvyl-6-hydroxy-3-cyclohexene-1-carboxylate => SHCHC + Pyruvate  (cytosol)
   Genes: bcoh:BC6307_17615 or meku:HUW50_02925 or baci:B1NLA3E_17845

16. rxn03397_c, EC 2.1.1.201
   2-Octaprenyl-6-methoxy-1,4-benzoquinone + S-Adenosyl-L-methionine => 2-Octaprenyl-3-methyl-6-methoxy-1,4-benzoquinone + S-Adenosyl-homocysteine + H+  (cytosol)
   Genes: tnp:Tnap_0551 or lil:LB_215 or tcm:HL41_07400 or tsu:Tresu_1685 or lis:LIL_10662 or anm:GFC28_1688 or mpi:Mpet_0440

17. rxn04674, EC 2.1.1.163
   Demethylphylloquinone + S-Adenosyl-L-methionine => Vitamin K1 + S-Adenosyl-homocysteine + H+  (cytosol)
   Genes: tnp:Tnap_0551 or lil:LB_215 or tcm:HL41_07400 or tsu:Tresu_1685 or lis:LIL_10662 or anm:GFC28_1688 or mpi:Mpet_0440

18. R08588, EC 1.21.-.-
   Dehypoxanthine futalosine => Cyclic de-hypoxanthine futalosine + 2 H+  (cytosol)
   Genes: lil:LA_2706 or ade:Adeh_0371

19. Tyrosine Transaminase, EC 2.6.1.1, 2.6.1.5, 2.6.1.57
   L-Tyrosine + 2-Oxoglutarate <=> L-Glutamate + p-hydroxyphenylpyruvate  (cytosol)
   Genes: lis:LIL_11112 or lis:LIL_11915 or pab:PAB1523 or kst:KSMBR1_2855

Genes: lil:LA_3529, mkc:kam1_547, lkm:EFP84_11230, lie:LIF_A0072, brm:Bmur_0382, paf:PAM18_3946, lbj:LBJ_0070, wfu:AXE80_12400, amh:I633_11460, hcp:HCN_1199, trd:THERU_06435, palg:HFP57_00660, chel:AL346_11035, dat:HRM2_16600, pact:CA264_10595, elt:FGE20_10145, bcoh:BC6307_17615, meku:HUW50_02925, baci:B1NLA3E_17845, lil:LA_2335, din:Selin_2041, tnp:Tnap_0551, lil:LB_215, tcm:HL41_07400, tsu:Tresu_1685, lis:LIL_10662, anm:GFC28_1688, mpi:Mpet_0440, lil:LA_2706, ade:Adeh_0371, rau:MC5_02555, lic:LIC_11610, lis:LIL_11112, lis:LIL_11915, pab:PAB1523, kst:KSMBR1_2855, gai:IMCC3135_16340

Subsystem: Ubiquinone and other terpenoid-quinone biosynthesis